Cardiolipin Biosynthesis CL(20:3(11Z,14Z,17Z)/22:5(4Z,7Z,10Z,13Z,16Z)/18:0/20:2(11Z,14Z)) (SMP0253764)

Organism: Homo sapiens
Category: Metabolite Pathway / Metabolic

Summary:
Cardiolipin (CL) is an important component of the inner mitochondrial membrane where it constitutes about 20% of the total lipid composition. It is essential for the optimal function of numerous enzymes that are involved in mitochondrial energy metabolism (Wikipedia). Cardiolipin biosynthesis occurs mainly in the mitochondria, but there also exists an alternative synthesis route for CDP-diacylglycerol that takes place in the endoplasmic reticulum. This second route may supplement this pathway. All membrane-localized enzymes are coloured dark green in the image. First, dihydroxyacetone phosphate (or glycerone phosphate) from glycolysis is used by the cytosolic enzyme glycerol-3-phosphate dehydrogenase [NAD(+)] to synthesize sn-glycerol 3-phosphate. Second, the mitochondrial outer membrane enzyme glycerol-3-phosphate acyltransferase esterifies an acyl-group to the sn-1 position of sn-glycerol 3-phosphate to form 1-acyl-sn-glycerol 3-phosphate (lysophosphatidic acid or LPA). Third, the enzyme 1-acyl-sn-glycerol-3-phosphate acyltransferase converts LPA into phosphatidic acid (PA or 1,2-diacyl-sn-glycerol 3-phosphate) by esterifying an acyl-group to the sn-2 position of the glycerol backbone. PA is then transferred to the inner mitochondrial membrane to continue cardiolipin synthesis. Fourth, magnesium-dependent phosphatidate cytidylyltransferase catalyzes the conversion of PA into CDP-diacylglycerol. Fifth, CDP-diacylglycerol--glycerol-3-phosphate 3-phosphatidyltransferase synthesizes phosphatidylglycerophosphate (PGP). Sixth, phosphatidylglycerophosphatase and protein-tyrosine phosphatase dephosphorylates PGP to form phosphatidylglycerol (PG). Last, cardiolipin synthase catalyzes the synthesis of cardiolipin by transferring a phosphatidyl group from a second CDP-diacylglycerol to PG. It requires a divalent metal cation cofactor.

Reactions among these elements:
1. Dihydroxyacetone phosphate + NADH => Glycerol 3-phosphate + NAD; catalysed by Glycerol-3-phosphate dehydrogenase [NAD(+)], cytoplasmic (GPD1)

Proteins:
Glycerol-3-phosphate dehydrogenase [NAD(+)], cytoplasmic (GPD1, P21695); 1-Acyl-sn-glycerol-3-phosphate acyltransferase epsilon (AGPAT5, Q9NUQ2); Phosphatidate cytidylyltransferase 2 (CDS2, O95674); CDP-diacylglycerol--glycerol-3-phosphate 3-phosphatidyltransferase, mitochondrial (PGS1, Q32NB8); Phosphatidylglycerophosphatase and protein-tyrosine phosphatase 1 (PTPMT1, Q8WUK0); Cardiolipin synthase (CRLS1, Q9UJA2); Glycerol-3-phosphate acyltransferase

Genes in the diagram:
GPAM

Metabolites:
Coenzyme A; Cytidine monophosphate; Cytidine triphosphate; Dihydroxyacetone phosphate; Eicosatrienoyl-CoA; Glycerol 3-phosphate; Hydrogen Ion; NAD; NADH; Osbondoyl-CoA; PG(16:0/16:0); Phosphate; Pyrophosphate; Water

References:
PMID 16678169, PMID 21173190, PMID 22409430, PMID 18238778, PMID 16460752, PMID 24549054, PMID 7772607, PMID 14702039, PMID 17974005